KBase model GCF_001431725.1: Ubiquinone and other terpenoid-quinone biosynthesis
Organism: Halomonas huangheensis
15 reactions and 22 genes.
The model file names no subsystems; reactions are grouped by the subsystem or pathway that their identifiers have in BiGG, VMH, KEGG or MetaCyc, so a group may be only a fragment of its pathway.

reaction | equation | compartment | EC | gene rule | PMID
L-Tyrosine:2-oxoglutarate aminotransferase | 2-Oxoglutarate + L-Tyrosine <=> L-Glutamate + p-hydroxyphenylpyruvate | cytosol | 2.6.1.1, 2.6.1.5, 2.6.1.57 | (AR456_RS16520 and AR456_RS00400 and AR456_RS08340 and AR456_RS01825 and AR456_RS09240 and AR456_RS06125 and AR456_RS10060 and AR456_RS08075 and AR456_RS13560 and AR456_RS16750 and AR456_RS19205 and AR456_RS15090) or AR456_RS19100 | -
4-Hydroxyphenylpyruvate:oxygen oxidoreductase (hydroxylating,decarboxylating) | O2 + p-hydroxyphenylpyruvate <=> CO2 + Homogentisate | cytosol | 1.13.11.27 | AR456_RS08395 and AR456_RS17800 | -
chorismate pyruvate-lyase (4-hydroxybenzoate-forming) | Chorismate => Pyruvate + 4-Hydroxybenzoate | cytosol | 4.1.3.40 | AR456_RS20460 | -
solanesyl-diphosphate:4-hydroxybenzoate nonaprenyltransferase | 4-Hydroxybenzoate + Solanesyl diphosphate <=> PPi + H+ + Nonaprenyl-4-hydroxybenzoate | cytosol | 2.5.1.39 | AR456_RS20465 | -
all-trans-octaprenyl-diphosphate:4-hydroxybenzoate 3-octaprenyltransferase | 4-Hydroxybenzoate + Farnesylfarnesylgeraniol => PPi + H+ + 3-Octaprenyl-4-hydroxybenzoate | cytosol | 2.5.1.-, 2.5.1.39 | AR456_RS20465 | -
3-octaprenyl-4-hydroxybenzoate carboxy-lyase | H+ + 3-Octaprenyl-4-hydroxybenzoate => CO2 + 2-Octaprenylphenol | cytosol | 4.1.1.- | AR456_RS02915 or AR456_RS11850 | -
rxn03394 | NADPH + O2 + H+ + 2-Octaprenylphenol => H2O + NADP + 2-Octaprenyl-6-hydroxyphenol | cytosol | 1.14.13.- | AR456_RS02990 | -
S-adenosyl-L-methionine:3-(all-trans-octaprenyl)benzene-1,2-diol 2-O-methyltransferase | S-Adenosyl-L-methionine + 2-Octaprenyl-6-hydroxyphenol <=> S-Adenosyl-homocysteine + H+ + 2-Octaprenyl-6-methoxyphenol | cytosol | 2.1.1.222 | AR456_RS10270 | -
3-demethylubiquinone-9 3-o-methyltransferase | S-Adenosyl-L-methionine + 2-Octaprenyl-3-methyl-5-hydroxy-6-methoxy-1,4-benzoquinone <=> S-Adenosyl-homocysteine + H+ + Ubiquinone-8 | cytosol | 2.1.1.64 | AR456_RS10270 | -
Chorismate hydroxymutase | Chorismate => Isochorismate | cytosol | 5.4.4.2, 5.4.99.6 | - | -
rxn03397_c0 | S-Adenosyl-L-methionine + 2-Octaprenyl-6-methoxy-1,4-benzoquinone => S-Adenosyl-homocysteine + H+ + 2-Octaprenyl-3-methyl-6-methoxy-1,4-benzoquinone | cytosol | 2.1.1.201 | - | -
2-Octaprenyl-3-methyl-6-methoxy-1,4-benzoquinone ,NADPH2:oxygen oxidoreductase | NADPH + O2 + H+ + 2-Octaprenyl-3-methyl-6-methoxy-1,4-benzoquinone => H2O + NADP + 2-Octaprenyl-3-methyl-5-hydroxy-6-methoxy-1,4-benzoquinone | cytosol | 1.14.13.- | AR456_RS00150 | -
(1R,6R)-6-hydroxy-2-succinylcyclohexa-2,4-diene-1-carboxylate hydrolyase (2-succinylbenzoate-forming) | SHCHC => H2O + Succinylbenzoate | cytosol | 4.2.1.113 | - | -
O-Succinylbenzoate:CoA ligase (AMP-forming) | ATP + CoA + Succinylbenzoate => PPi + AMP + H+ + Succinylbenzoyl-CoA | cytosol | 6.2.1.26 | - | -
O-Succinylbenzoyl-CoA 1,4-dihydroxy-2-naphthoate-lyase | Succinylbenzoyl-CoA => CoA + 1-4-Dihydroxy-2-naphthoate | cytosol | 4.1.3.36 | - | -

Genes: AR456_RS10270, AR456_RS20465, AR456_RS16520, AR456_RS00400, AR456_RS08340, AR456_RS01825, AR456_RS09240, AR456_RS06125, AR456_RS10060, AR456_RS08075, AR456_RS13560, AR456_RS16750, AR456_RS19205, AR456_RS15090, AR456_RS19100, AR456_RS20460, AR456_RS00150, AR456_RS08395, AR456_RS17800, AR456_RS02915, AR456_RS11850, AR456_RS02990